Lysine biosynthesis in Haliscomenobacter hydrossis DSM 1100
Subsystem of KBase model GCF_000212735.1, a genome-scale metabolic model of Haliscomenobacter hydrossis DSM 1100. It holds 9 reactions and 6 genes.
The model file names no subsystems; reactions are grouped by the subsystem or pathway that their identifiers have in BiGG, VMH, KEGG or MetaCyc, so a group may be only a fragment of its pathway.

1. N6-(L-1,3-Dicarboxypropyl)-L-lysine:NADP+ oxidoreductase (rxn01663_c0), EC 1.5.1.10
   H2O + NADP + Saccharopine ⇌ NADPH + L-Glutamate + H+ + 2-Aminoadipate 6-semialdehyde  (cytosol)
   Genes: HALHY_RS31695

2. LL-2,6-Diaminoheptanedioate 2-epimerase (rxn01974_c0), EC 5.1.1.7
   LL-2,6-Diaminopimelate ⇌ meso-2,6-Diaminopimelate  (cytosol)
   Genes: HALHY_RS06885

3. UDP-N-acetylmuramoyl-L-alanyl-D-glutamate:(L)-meso-2,6-diaminoheptanedioate gamma-ligase (ADP-forming) (rxn02011_c0), EC 6.3.2.13
   ATP + meso-2,6-Diaminopimelate + UDP-N-acetylmuramoyl-L-alanyl-D-glutamate → ADP + Phosphate + H+ + UDP-N-acetylmuramoyl-L-alanyl-D-gamma-glutamyl-meso-2-6-diaminopimelate  (cytosol)
   Genes: HALHY_RS05840

4. UDP-N-acetylmuramoyl-L-alanyl-D-glutamyl-meso-2,6-diaminoheptanedioate:D-alanyl-D-alanine ligase(ADP-forming) (rxn03164_c0), EC 6.3.2.10, 6.3.2.15
   ATP + Ala-Ala + UDP-N-acetylmuramoyl-L-alanyl-D-gamma-glutamyl-meso-2-6-diaminopimelate → ADP + Phosphate + H+ + UDP-N-acetylmuramoyl-L-alanyl-D-glutamyl-6-carboxy-L-lysyl-D-alanyl- D-alanine  (cytosol)

5. meso-2,6-diaminoheptanedioate carboxy-lyase (L-lysine-forming) (rxn00313_c0), EC 4.1.1.20
   H+ + meso-2,6-Diaminopimelate → CO2 + L-Lysine  (cytosol)
   Genes: HALHY_RS00430

6. rxn03012 (rxn03012_c0), EC 3.5.99.-
   L-2-Amino-6-oxopimelate → H2O + H+ + tetrahydrodipicolinate  (cytosol)

7. 2,3,4,5-Tetrahydrodipicolinate:NAD+ oxidoreductase (rxn02928_c0), EC 1.3.1.26
   NAD + tetrahydrodipicolinate ⇌ NADH + H+ + Dihydrodipicolinate  (cytosol)
   Genes: HALHY_RS06605

8. 2,3,4,5-Tetrahydrodipicolinate:NADP+ oxidoreductase (rxn02929_c0), EC 1.3.1.26
   NADP + tetrahydrodipicolinate ⇌ NADPH + H+ + Dihydrodipicolinate  (cytosol)
   Genes: HALHY_RS06605

9. Succinyl-CoA:2,3,4,5-tetrahydropyridine-2,6-dicarboxylate N-succinyltransferase (rxn03031_c0), EC 2.3.1.117
   CoA + N-Succinyl-L-2-amino-6-oxopimelate → H2O + Succinyl-CoA + tetrahydrodipicolinate  (cytosol)
   Genes: HALHY_RS14900

Genes: HALHY_RS31695, HALHY_RS06885, HALHY_RS05840, HALHY_RS00430, HALHY_RS06605, HALHY_RS14900